One subsystem of 460384.0 (lanl/friendlyNets), a genome-scale metabolic model of Enterocloster lavalensis: 141 reactions and 370 genes.
The model file names no subsystems; reactions are grouped by the subsystem or pathway that their identifiers have in BiGG, VMH, KEGG or MetaCyc, so a group may be only a fragment of its pathway.

reaction | equation | compartment | EC | gene rule | PMID
Transport of dicarboxylates, extracellular | H+ [extracellular space] + Fumarate [extracellular space] <-> Fumarate [cytosol] + H+ [cytosol] | several | 2.A.56.-.- | SEU21285.1 or SET30591.1 or SET86785.1 or SEU14134.1 or SET09030.1 or SEU12256.1 or SEU12300.1 or SEU14162.1 or SEU02944.1 or SET93238.1 | -
D-galactose transport via ABC system | Galactose [extracellular space] + H2O [cytosol] + ATP [cytosol] -> Galactose [cytosol] + ADP [cytosol] + Phosphate [cytosol] + H+ [cytosol] | several | - | SET82778.1 or SET14963.1 or SET95229.1 or SET95216.1 or SET82795.1 or SET95241.1 or SET82762.1 or SET14942.1 or SET14982.1 or SET15006.1 | -
Transport of succinate, extracellular | Succinate [extracellular space] + H+ [extracellular space] <-> Succinate [cytosol] + H+ [cytosol] | several | 2.A.56.-.- | SEU21285.1 or SET30591.1 or SET86785.1 or SEU14134.1 or SET09030.1 or SEU12256.1 or SEU12300.1 or SEU14162.1 or SEU02944.1 or SET93238.1 | -
L-methionine R-oxide transport via ABC system | L-methionine R-oxide [extracellular space] + H2O [cytosol] + ATP [cytosol] -> L-methionine R-oxide [cytosol] + ADP [cytosol] + Phosphate [cytosol] + H+ [cytosol] | several | - | SET20586.1 and SET20605.1 | -
Lead (Pb+2) ABC transporter | Pb [cytosol] + H2O [cytosol] + ATP [cytosol] -> Pb [extracellular space] + ADP [cytosol] + Phosphate [cytosol] + H+ [cytosol] | several | - | SET75751.1 or SEU02812.1 or SET09503.1 or SES99158.1 or SEU21746.1 | -
arsenobetaine transport in via proton symport | ARSENOBETAINE [extracellular space] + H+ [extracellular space] <-> ARSENOBETAINE [cytosol] + H+ [cytosol] | several | - | SEU04729.1 | -
oligopeptide-transporting ATPase | L-alanylglycine [extracellular space] + H2O [cytosol] + ATP [cytosol] -> L-alanylglycine [cytosol] + ADP [cytosol] + Phosphate [cytosol] + H+ [cytosol] | several | 3.6.3.23, 3.A.1.5.- | SET85913.1 or SET68451.1 or SET72453.1 or SET71624.1 or SET71567.1 or SET49580.1 or SEU00158.1 | -
Dipeptide transport via ABC system (ala-thr) | ala-L-Thr-L [extracellular space] + H2O [cytosol] + ATP [cytosol] -> ala-L-Thr-L [cytosol] + ADP [cytosol] + Phosphate [cytosol] + H+ [cytosol] | several | 3.A.1.5.- | SET85913.1 or SET68451.1 or SET72453.1 or SET71624.1 or SET71567.1 or SET49580.1 or SEU00158.1 | -
phosphate ABC transporter permease protein | PPi [cytosol] + H+ [cytosol] -> PPi [extracellular space] + H+ [extracellular space] | several | - | SEU22540.1 | -
Dipeptide transport via ABC system (ala-glu) | ala-L-glu-L [extracellular space] + H2O [cytosol] + ATP [cytosol] -> ala-L-glu-L [cytosol] + ADP [cytosol] + Phosphate [cytosol] + H+ [cytosol] | several | 3.A.1.5.- | SET85913.1 or SET68451.1 or SET72453.1 or SET71624.1 or SET71567.1 or SET49580.1 or SEU00158.1 | -
salicin transport via PEP:Pyr PTS | Salicin [extracellular space] + Phosphoenolpyruvate [cytosol] <-> Salicin-6P [cytosol] + Pyruvate [cytosol] | several | - | SET84167.1 and (SET22626.1 or SET38459.1) and SET94005.1 and SET84167.1 and (SET60663.1 or SET84167.1 or SEU02139.1) | -
D-glucosamine transport via PEP:Pyr PTS | GLUM [extracellular space] + Phosphoenolpyruvate [cytosol] <-> D-Glucosamine phosphate [cytosol] + Pyruvate [cytosol] | several | - | (SET22626.1 or SET38459.1) and SET94005.1 | -
D-fructose transport via PEP:Pyr PTS | D-Fructose [extracellular space] + Phosphoenolpyruvate [cytosol] <-> D-fructose-1-phosphate [cytosol] + Pyruvate [cytosol] | several | - | (SEU09987.1 and (SET22626.1 or SET38459.1) and SET94005.1 and SEU09987.1) or SET13240.1 or SET29950.1 or SEU13114.1 or SEU13114.1 or SET29950.1 or SEU13114.1 | -
mannitol transport via PEP:Pyr PTS | D-Mannitol [extracellular space] + Phosphoenolpyruvate [cytosol] <-> D-mannitol-1-phosphate [cytosol] + Pyruvate [cytosol] | several | - | SEU05944.1 or ((SET22626.1 or SET38459.1) and SET94005.1) | -
maltose transport via PEP:Pyr PTS | Maltose [extracellular space] + Phosphoenolpyruvate [cytosol] <-> maltose-6-phosphate [cytosol] + Pyruvate [cytosol] | several | - | SET56810.1 or SET27769.1 or SET56810.1 or SET27769.1 or ((SET22626.1 or SET38459.1) and SET94005.1) or SET56810.1 | -
sucrose transport via PEP:Pyr PTS | Sucrose [extracellular space] + Phosphoenolpyruvate [cytosol] <-> 6-Phosphosucrose [cytosol] + Pyruvate [cytosol] | several | - | (SEU10667.1 and SEU10667.1 and (SET22626.1 or SET38459.1) and SET94005.1) or SEU18773.1 or SEU18773.1 or SEU10667.1 or SEU18773.1 | -
Galactitol transport via PEP:Pyr PTS | Dulcose [extracellular space] + Phosphoenolpyruvate [cytosol] <-> Galactitol 1-phosphate [cytosol] + Pyruvate [cytosol] | several | - | ((SET22626.1 or SET38459.1) and SET94005.1 and SET38478.1) or SET93386.1 or SET32021.1 or SET01339.1 or SET68911.1 | -
N-Acetyl-D-glucosamine transport via PEP:Pyr PTS | N-Acetyl-D-glucosamine [extracellular space] + Phosphoenolpyruvate [cytosol] <-> Pyruvate [cytosol] + N-Acetyl-D-glucosamine 6-phosphate [cytosol] | several | - | (SET22626.1 or SET38459.1) and SET94005.1 | -
arbutin transport via PEP:Pyr PTS | Ursin [extracellular space] + Phosphoenolpyruvate [cytosol] <-> Arbutin-6P [cytosol] + Pyruvate [cytosol] | several | - | SET84167.1 and (SET22626.1 or SET38459.1) and SET94005.1 and SET84167.1 and (SET60663.1 or SET84167.1 or SEU02139.1) | -
Fructose transport via PEP:Pyr PTS (f6p generating) (periplasm) | Phosphoenolpyruvate [cytosol] + D-Fructose [extracellular space] <-> Pyruvate [cytosol] + D-fructose-6-phosphate [cytosol] | several | - | SET97684.1 or SET97700.1 or SET97713.1 | -
D-sorbitol transport via PEP:Pyr PTS (periplasm) | Sorbitol [extracellular space] + Phosphoenolpyruvate [cytosol] <-> Sorbitol 6-phosphate [cytosol] + Pyruvate [cytosol] | several | - | (SET22626.1 or SET38459.1) and SET94005.1 | -
D-mannose transport via PEP:Pyr PTS | D-Mannose [extracellular space] + Phosphoenolpyruvate [cytosol] <-> D-mannose-6-phosphate [cytosol] + Pyruvate [cytosol] | several | - | SET25385.1 or SEU16592.1 or SEU16545.1 or SEU11555.1 or SES94653.1 or SET97684.1 or SES94581.1 or SET48884.1 or SET25451.1 or SET97730.1 or SET95634.1 or SET97700.1 or SEU16602.1 or SET95696.1 or SEU16552.1 or SES94623.1 or SEU11548.1 or ((SET22626.1 or SET38459.1) and (SET95681.1 or SET97730.1) and SET94005.1) or SET97713.1 | -
D-glucose transport via PEP:Pyr PTS | D-Glucose [extracellular space] + Phosphoenolpyruvate [cytosol] <-> Pyruvate [cytosol] + D-glucose-6-phosphate [cytosol] | several | - | SET27900.1 or SET25220.1 or SET56810.1 or ((SET22626.1 or SET38459.1) and SET94005.1) or SET56810.1 or SET27769.1 or SET56810.1 or SET27769.1 or SET22605.1 or SET37542.1 or SET22215.1 | -
trehalose transport via PEP:Pyr PTS | TRHL [extracellular space] + Phosphoenolpyruvate [cytosol] <-> Pyruvate [cytosol] + Trehalose 6-phosphate [cytosol] | several | - | SET42640.1 or SET42640.1 or ((SET22626.1 or SET38459.1) and SET94005.1) | -
cellobiose transport via PEP:Pyr PTS | CELB [extracellular space] + Phosphoenolpyruvate [cytosol] <-> Pyruvate [cytosol] + cellobiose 6-phoshate [cytosol] | several | - | SET01103.1 or SET07266.1 or SET93149.1 or SET94056.1 or ((SET07303.1 or SET94071.1) and SEU16692.1) or SET93137.1 or SET94038.1 or SET01131.1 or SET01162.1 or SET01190.1 or SET93158.1 | -
N-acetylmuramate transport via PEP:Pyr PTS (periplasm) | N-Acetylmuramate [extracellular space] + Phosphoenolpyruvate [cytosol] <-> Pyruvate [cytosol] + MurNAc 6-phosphate [cytosol] | several | - | SEU03382.1 or SEU10711.1 or SEU03382.1 or SEU10711.1 | -
2-O-alpha-mannosyl-D-glycerate transport via PEP:Pyr PTS (periplasm) | alpha-Mannosylglycerate [extracellular space] + Phosphoenolpyruvate [cytosol] <-> 2(alpha-D-Mannosyl-6-phosphate)-D-glycerate [cytosol] + Pyruvate [cytosol] | several | - | SET80629.1 or SET80629.1 or SET80629.1 | -
Na+/Proline-L symporter | L-Proline [extracellular space] + Na+ [extracellular space] <-> L-Proline [cytosol] + Na+ [cytosol] | several | - | SEU19825.1 or SET21763.1 | -
Cadmium-translocating P-type ATPase | Cd2+ [cytosol] + H2O [cytosol] + ATP [cytosol] -> Cd2+ [extracellular space] + ADP [cytosol] + Phosphate [cytosol] + H+ [cytosol] | several | 3.6.3.3, 3.6.3.46, 3.A.3.-.- | SET75751.1 or SEU02812.1 or SET09503.1 or SES99158.1 or SEU21746.1 | -
ATP phosphohydrolase (disaccharide-importing) | LACT [extracellular space] + H2O [cytosol] + ATP [cytosol] -> ADP [cytosol] + Phosphate [cytosol] + H+ [cytosol] + LACT [cytosol] | several | 3.6.3.18 | SEU21037.1 | -
Cob(1)alamin transport via ABC system (periplasm) | Cbl [extracellular space] + H2O [cytosol] + ATP [cytosol] -> Cbl [cytosol] + ADP [cytosol] + Phosphate [cytosol] + H+ [cytosol] | several | 3.6.3.33 | SET78108.1 or SEU06171.1 or SEU06182.1 or SEU06197.1 | -
ATP phosphohydrolase (glycerol-3-phosphate-importing) | Glycerol-3-phosphate [extracellular space] + H2O [cytosol] + ATP [cytosol] -> ADP [cytosol] + Phosphate [cytosol] + H+ [cytosol] + Glycerol-3-phosphate [cytosol] | several | 3.6.3.20, 7.6.2.j | SET65353.1 or SEU17912.1 or SEU18858.1 or SET65335.1 or SET95884.1 or SET30759.1 or SEU07765.1 or SET72769.1 or SET51347.1 or SET36640.1 or SEU02067.1 or SET36702.1 | -
Na+/glutamate symport | L-Glutamate [extracellular space] + Na+ [extracellular space] <-> L-Glutamate [cytosol] + Na+ [cytosol] | several | - | SES92966.1 or SES93023.1 or SET45347.1 | -
GLUt2 | L-Glutamate [extracellular space] + H+ [extracellular space] <-> L-Glutamate [cytosol] + H+ [cytosol] | several | - | SET45347.1 | -
nonpolar-amino-acid-transporting ATPase | L-Leucine [extracellular space] + H2O [cytosol] + ATP [cytosol] -> L-Leucine [cytosol] + ADP [cytosol] + Phosphate [cytosol] + H+ [cytosol] | several | 3.6.3.22 | SET21076.1 or SET21065.1 or SET54104.1 or SEU08488.1 or SEU09808.1 or SET45150.1 or SET84372.1 or SEU09795.1 or SEU22175.1 or SET54125.1 or SET23939.1 or SET45130.1 or SET21026.1 or SEU08497.1 or SET94208.1 or SET11938.1 or SET11958.1 or SEU07329.1 or SET23998.1 or SEU09772.1 or SET94255.1 or SET11867.1 or SET45178.1 or SET84323.1 or SEU22147.1 or SET23962.1 or SET84353.1 or SET11914.1 or SET94223.1 or SEU22167.1 or SET84336.1 or SET11890.1 or SET45158.1 or SEU22158.1 or SEU09761.1 or SEU08475.1 or SET94243.1 or SET23969.1 or SET54080.1 or SEU08465.1 or SET54059.1 or SET54039.1 or SET23918.1 or SET21007.1 or SET54020.1 or SEU09784.1 or SEU08509.1 | -
chromate transport out via proton antiport | chromate [cytosol] + H+ [extracellular space] <-> chromate [extracellular space] + H+ [cytosol] | several | 2.A.51.-.- | SEU17335.1 or SES95499.1 | -
oligopeptide-transporting ATPase | Cys-Gly [extracellular space] + H2O [cytosol] + ATP [cytosol] -> Cys-Gly [cytosol] + ADP [cytosol] + Phosphate [cytosol] + H+ [cytosol] | several | 3.6.3.23, 3.A.1.5.- | SEU21643.1 or SET31236.1 or SET85901.1 or SET68482.1 or SET85697.1 or SET72463.1 or SET85887.1 or SET85683.1 or SEU21648.1 or SET85913.1 or SET68451.1 or SET72453.1 or SET71624.1 or SET71567.1 or SET49580.1 or SET49602.1 or SEU00158.1 | -
transport of (r)-3-hydroxybutanoate [extraorganism-cytosol](passive) | (R)-3-Hydroxybutanoate [extracellular space] <-> (R)-3-Hydroxybutanoate [cytosol] | several | - | SEU07418.1 | -
D-gluconate transport via proton symport, reversible | GLCN [extracellular space] + H+ [extracellular space] <-> H+ [cytosol] + GLCN [cytosol] | several | - | SEU11497.1 or SET38992.1 | -
Ammonia transport via diffusion | NH3 [extracellular space] <-> NH3 [cytosol] | several | - | SET97347.1 | -
arginine/ornithine antiporter (periplasm) | L-Arginine [extracellular space] + Ornithine [cytosol] <-> Ornithine [extracellular space] + L-Arginine [cytosol] | several | - | SET95585.1 or SEU17666.1 or SET54661.1 or SET50368.1 or SET80066.1 | -
nickel transport via ABC system | Ni2+ [extracellular space] + H2O [cytosol] + ATP [cytosol] -> Ni2+ [cytosol] + ADP [cytosol] + Phosphate [cytosol] + H+ [cytosol] | several | 3.6.3.24, 7.2.2.i | SET27578.1 or SET27481.1 or SEU00143.1 or SET68501.1 or SET27534.1 or SET27506.1 or SET27558.1 or SET49625.1 or SET71601.1 or SET72482.1 or SET68469.1 or SET31255.1 | -
hexanesulfonate transport via ABC system | hexanesulfonate [extracellular space] + H2O [cytosol] + ATP [cytosol] -> hexanesulfonate [cytosol] + ADP [cytosol] + Phosphate [cytosol] + H+ [cytosol] | several | - | (SET43733.1 or SES96078.1) and (SET44677.1 or SES96140.1) and (SET43698.1 or SES96107.1) | -
potassium irreversible transport via proton symporter | K+ [extracellular space] + H+ [extracellular space] <-> K+ [cytosol] + H+ [cytosol] | several | 2.A.37.-.- | SEU12999.1 or SES99501.1 or SES99479.1 | -
NMN permease (periplasm) | Nicotinamide ribonucleotide [extracellular space] <-> Nicotinamide ribonucleotide [cytosol] | several | - | SET96325.1 | -
oligopeptide-transporting ATPase | Gly-Met [extracellular space] + H2O [cytosol] + ATP [cytosol] -> Gly-Met [cytosol] + ADP [cytosol] + Phosphate [cytosol] + H+ [cytosol] | several | 3.6.3.23, 3.A.1.5.- | SET85913.1 or SET68451.1 or SET72453.1 or SET71624.1 or SET71567.1 or SET49580.1 or SEU00158.1 | -
phosphate-transporting ATPase | Phosphate [extracellular space] + H2O [cytosol] + ATP [cytosol] -> ADP [cytosol] + 2 Phosphate [cytosol] + H+ [cytosol] | several | 3.6.3.27, 3.A.1.7.-, 7.3.2.1 | SET50867.1 or SEU16116.1 or SET31391.1 or SEU05692.1 or SET83803.1 or SET50843.1 or SET50816.1 or SET50798.1 | -
nonpolar-amino-acid-transporting ATPase | L-Methionine [extracellular space] + H2O [cytosol] + ATP [cytosol] -> ADP [cytosol] + Phosphate [cytosol] + L-Methionine [cytosol] + H+ [cytosol] | several | 3.6.3.22 | SET20567.1 or (SET20586.1 and SET20605.1) | -
Transport of citrate, extracellular | Citrate [extracellular space] + H+ [extracellular space] <-> Citrate [cytosol] + H+ [cytosol] | several | 2.A.1.6.- | SET74925.1 or SET59340.1 or SEU12766.1 or SES95188.1 or SES96655.1 or SET36158.1 or SEU11411.1 | -
zinc transport via ABC system | Zn2+ [extracellular space] + H2O [cytosol] + ATP [cytosol] -> Zn2+ [cytosol] + ADP [cytosol] + Phosphate [cytosol] + H+ [cytosol] | several | 3.A.1.15.-, 7.2.2.s | SET34948.1 or SET63587.1 or SET63605.1 or SET34964.1 or SET34982.1 or SET63629.1 | -
oligopeptide-transporting ATPase | ala-L-asp-L [extracellular space] + H2O [cytosol] + ATP [cytosol] -> ala-L-asp-L [cytosol] + ADP [cytosol] + Phosphate [cytosol] + H+ [cytosol] | several | 3.6.3.23, 3.A.1.5.- | SET85913.1 or SET68451.1 or SET72453.1 or SET71624.1 or SET71567.1 or SET49580.1 or SEU00158.1 | -
melibiose transport in via symport | Melibiose [extracellular space] + H+ [extracellular space] <-> Melibiose [cytosol] + H+ [cytosol] | several | - | SET38727.1 | -
ethanesulfonate transport via ABC system | ethanesulfonate [extracellular space] + H2O [cytosol] + ATP [cytosol] -> ethanesulfonate [cytosol] + ADP [cytosol] + Phosphate [cytosol] + H+ [cytosol] | several | - | (SET43733.1 or SES96078.1) and (SET44677.1 or SES96140.1) and (SET43698.1 or SES96107.1) | -
ATP phosphohydrolase (taurine-importing) | Taurine [extracellular space] + H2O [cytosol] + ATP [cytosol] -> Taurine [cytosol] + ADP [cytosol] + Phosphate [cytosol] + H+ [cytosol] | several | 3.6.3.36, 3.A.1.17.- | SET44657.1 or ((SET43733.1 or SES96078.1) and (SET44677.1 or SES96140.1) and (SET43698.1 or SES96107.1)) | -
Gly-Phe ABC transporters | Gly-Phe [extracellular space] + H2O [cytosol] + ATP [cytosol] -> ADP [cytosol] + Phosphate [cytosol] + H+ [cytosol] + Gly-Phe [cytosol] | several | 3.A.1.5.- | SET85913.1 or SET68451.1 or SET72453.1 or SET71624.1 or SET71567.1 or SET49580.1 or SEU00158.1 | -
spermidine transport via ABC system | Spermidine [extracellular space] + H2O [cytosol] + ATP [cytosol] -> Spermidine [cytosol] + ADP [cytosol] + Phosphate [cytosol] + H+ [cytosol] | several | 3.6.3.31 | SET48718.1 or SEU14576.1 or SET07393.1 or SEU02103.1 or SET99864.1 or SEU14556.1 or SEU01043.1 or SET84117.1 or SET48740.1 or SET89486.1 or SET80976.1 or SEU14582.1 or SET48762.1 or SEU14567.1 or SET48698.1 or SET32518.1 | -
Pantothenate sodium symporter (periplasm) | PAN [extracellular space] + Na+ [extracellular space] <-> PAN [cytosol] + Na+ [cytosol] | several | - | SET02448.1 | -
D-xylose transport in via proton symport | Xylose [extracellular space] + H+ [extracellular space] <-> Xylose [cytosol] + H+ [cytosol] | several | - | SET29387.1 | -
ferrichrome transport via ABC system | Ferrichrome [extracellular space] + H2O [cytosol] + ATP [cytosol] -> Ferrichrome [cytosol] + ADP [cytosol] + Phosphate [cytosol] + H+ [cytosol] | several | - | SET29743.1 and SET29720.1 and SET29675.1 | -
D-methionine transport via ABC system | D-Methionine [extracellular space] + H2O [cytosol] + ATP [cytosol] -> D-Methionine [cytosol] + ADP [cytosol] + Phosphate [cytosol] + H+ [cytosol] | several | 7.4.2.j | SET20586.1 and SET20605.1 | -
Aspartate-H+ symport | L-Aspartate [extracellular space] + H+ [extracellular space] <-> L-Aspartate [cytosol] + H+ [cytosol] | several | - | SET45347.1 | -
Gly-Cys ABC transporters | Gly-Cys [extracellular space] + H2O [cytosol] + ATP [cytosol] -> ADP [cytosol] + Phosphate [cytosol] + H+ [cytosol] + Gly-Cys [cytosol] | several | 3.A.1.5.- | SET85913.1 or SET68451.1 or SET72453.1 or SET71624.1 or SET71567.1 or SET49580.1 or SET31222.1 or SET85931.1 or SET85712.1 or SET72502.1 or SET59620.1 or SET30927.1 or SEU21638.1 or SEU00168.1 or SET86167.1 or SET49656.1 or SET68522.1 or SET72518.1 or SET85946.1 or SET30898.1 or SET71644.1 or SEU21633.1 or SET59636.1 or SET49680.1 or SET85729.1 or SET31199.1 or SET86186.1 or SEU00158.1 | -
putrescine transport via ABC system | Putrescine [extracellular space] + H2O [cytosol] + ATP [cytosol] -> ADP [cytosol] + Phosphate [cytosol] + H+ [cytosol] + Putrescine [cytosol] | several | 3.6.3.31 | SET48718.1 or SEU14576.1 or SET07393.1 or SEU02103.1 or SET99864.1 or SEU14556.1 or SEU01043.1 or SET84117.1 or SET48740.1 or SET89486.1 or SET80976.1 or SEU14582.1 or SET48762.1 or SEU14567.1 or SET48698.1 or SET32518.1 | -
Xanthine ion-coupled transport | XAN [extracellular space] + H+ [extracellular space] <-> H+ [cytosol] + XAN [cytosol] | several | 2.A.40.-.- | SET39358.1 or SET61550.1 or SEU11363.1 | -
oligopeptide-transporting ATPase | Gly-Gln [extracellular space] + H2O [cytosol] + ATP [cytosol] -> ADP [cytosol] + Phosphate [cytosol] + H+ [cytosol] + Gly-Gln [cytosol] | several | 3.6.3.23, 3.A.1.5.- | SET85913.1 or SET68451.1 or SET72453.1 or SET71624.1 or SET71567.1 or SET49580.1 or SEU00158.1 | -
riboflavin transport in via proton symport | Riboflavin [extracellular space] + H+ [extracellular space] <-> H+ [cytosol] + Riboflavin [cytosol] | several | - | SEU13660.1 or SEU09854.1 | -
L-arabinose transport via ABC system | L-Arabinose [extracellular space] + H2O [cytosol] + ATP [cytosol] -> ADP [cytosol] + Phosphate [cytosol] + H+ [cytosol] + L-Arabinose [cytosol] | several | - | SEU20536.1 or SET43592.1 or SEU20540.1 or SET43570.1 or SET67984.1 or SET43613.1 or SEU20531.1 or SET69526.1 | -
ATP phosphohydrolase (disaccharide-importing) | Amylotriose [extracellular space] + H2O [cytosol] + ATP [cytosol] -> Amylotriose [cytosol] + ADP [cytosol] + Phosphate [cytosol] + H+ [cytosol] | several | 3.6.3.18 | SET71757.1 and SEU04446.1 and SET71793.1 | -
ATP phosphohydrolase (vitamin B12-importing) | Vitamin B12r [extracellular space] + H2O [cytosol] + ATP [cytosol] -> ADP [cytosol] + Phosphate [cytosol] + H+ [cytosol] + Vitamin B12r [cytosol] | several | 3.6.3.33 | SET78108.1 | -
Heme transport via ABC system | Heme [extracellular space] + H2O [cytosol] + ATP [cytosol] -> Heme [cytosol] + ADP [cytosol] + Phosphate [cytosol] + H+ [cytosol] | several | - | SEU14835.1 | -
K(+)-importing ATPase | H2O [cytosol] + ATP [cytosol] + K+ [extracellular space] -> ADP [cytosol] + Phosphate [cytosol] + H+ [cytosol] + K+ [cytosol] | several | 3.6.3.10, 3.6.3.12, 7.2.2.d | SET67252.1 or SET67272.1 or SET67233.1 | -
monosaccharide-transporting ATPase | Thyminose [extracellular space] + H2O [cytosol] + ATP [cytosol] -> Thyminose [cytosol] + ADP [cytosol] + Phosphate [cytosol] + H+ [cytosol] | several | 3.6.3.17 | SET75837.1 | -
Maltose-ABC transport | H2O [cytosol] + ATP [cytosol] + Maltose [extracellular space] -> ADP [cytosol] + Phosphate [cytosol] + H+ [cytosol] + Maltose [cytosol] | several | 3.6.3.18, 3.6.3.19, 3.A.1.1.- | SET22938.1 or SET69340.1 or SET95913.1 or SET94379.1 or SEU02091.1 or SET83563.1 or SEU18869.1 or SEU18090.1 or SET37143.1 or SET45616.1 or SET28792.1 or SET93103.1 or SEU18036.1 or SEU21048.1 or SET83096.1 or SET99859.1 or SET83937.1 or SEU07807.1 or SEU08793.1 or SET74278.1 or (SET71757.1 and SEU04446.1 and SET71793.1) or SEU14456.1 or SEU14469.1 or SET71770.1 or SEU08806.1 or SET67984.1 or SET86045.1 or SET68004.1 or SET45590.1 or SET74263.1 or SET93088.1 or SET36682.1 or SET83115.1 or SET94366.1 or SET95901.1 or SET69320.1 or SEU18864.1 or SET99859.1 or SEU18583.1 or SET83343.1 or SEU18085.1 or SEU18029.1 | -
Arsenate transporter | Arsenate [cytosol] -> Arsenate [extracellular space] | several | - | SES98984.1 | -
Isethionate transport via ABC system | Isethionate [extracellular space] + H2O [cytosol] + ATP [cytosol] -> Isethionate [cytosol] + ADP [cytosol] + Phosphate [cytosol] + H+ [cytosol] | several | - | (SET43733.1 or SES96078.1) and (SET44677.1 or SES96140.1) and (SET43698.1 or SES96107.1) | -
butanesulfonate transport via ABC system | butanesulfonate [extracellular space] + H2O [cytosol] + ATP [cytosol] -> butanesulfonate [cytosol] + ADP [cytosol] + Phosphate [cytosol] + H+ [cytosol] | several | - | (SET43733.1 or SES96078.1) and (SET44677.1 or SES96140.1) and (SET43698.1 or SES96107.1) | -
Inorganic phosphate transporter | Phosphate [cytosol] + H+ [cytosol] -> Phosphate [extracellular space] + H+ [extracellular space] | several | 2.A.20.-.- | SEU22540.1 | -
Gly-Try ABC transporters | Gly-Tyr [extracellular space] + H2O [cytosol] + ATP [cytosol] -> ADP [cytosol] + Phosphate [cytosol] + H+ [cytosol] + Gly-Tyr [cytosol] | several | 3.A.1.5.- | SET85913.1 or SET68451.1 or SET72453.1 or SET71624.1 or SET71567.1 or SET49580.1 or SEU00158.1 | -
Proton sodium antiport | H+ [cytosol] + Na+ [extracellular space] <-> H+ [extracellular space] + Na+ [cytosol] | several | - | ((SET00522.1 or SET24752.1 or SEU02758.1 or SEU14385.1) and (SET51072.1 or SET29786.1 or SET16356.1)) or SET51072.1 or SET29786.1 or SET16356.1 | -
Nitrate reductase (Menaquinol-8) (periplasm) | Nitrate [cytosol] + 2 H+ [cytosol] + Menaquinol 8 [cytosol] <-> H2O [cytosol] + 2 H+ [extracellular space] + Nitrite [cytosol] + Menaquinone 8 [cytosol] | several | - | SET25022.1 | -
Nitrate reductase cytochrome-c type (2 protons translocated) | Cytochrome-C-red [cytosol] + 3 H+ [extracellular space] + Nitrate [cytosol] <-> Cytochrome-C-ox [cytosol] + H2O [cytosol] + Nitrite [cytosol] | several | - | SET25022.1 | -
Glycine betaine transport via proton symport, reversible | BET [extracellular space] + H+ [extracellular space] <-> BET [cytosol] + H+ [cytosol] | several | 2.A.1.6.- | SEU04729.1 | -
cobalt (Co+2) transport via diffusion (extracellular to periplasm) | Co2+ [cytosol] <-> Co2+ [extracellular space] | several | - | SEU20727.1 | -
Nitrate reductase (Ubiquinol-8) (periplasm) | 2 H+ [cytosol] + Nitrate [cytosol] + Ubiquinol-8 [cytosol] -> H2O [cytosol] + 2 H+ [extracellular space] + Nitrite [cytosol] + Ubiquinone-8 [cytosol] | several | 1.7.99.4 | SET25022.1 | -
L-methionine S-oxide transport via ABC system | L-Methionine S-oxide [extracellular space] + H2O [cytosol] + ATP [cytosol] -> ADP [cytosol] + Phosphate [cytosol] + H+ [cytosol] + L-Methionine S-oxide [cytosol] | several | - | SET20586.1 and SET20605.1 | -
Mercury (Hg+2) ABC transporter (periplasm) | Hg2+ [cytosol] + H2O [cytosol] + ATP [cytosol] -> Hg2+ [extracellular space] + ADP [cytosol] + Phosphate [cytosol] + H+ [cytosol] | several | - | SET75751.1 or SEU02812.1 or SET09503.1 or SES99158.1 or SEU21746.1 | -
oligopeptide-transporting ATPase | Ala-Leu [extracellular space] + H2O [cytosol] + ATP [cytosol] -> ADP [cytosol] + Phosphate [cytosol] + H+ [cytosol] + Ala-Leu [cytosol] | several | 3.6.3.23, 3.A.1.5.- | SET85913.1 or SET68451.1 or SET72453.1 or SET71624.1 or SET71567.1 or SET49580.1 or SEU00158.1 | -
cysteate transport via ABC system | L-Cysteate [extracellular space] + H2O [cytosol] + ATP [cytosol] -> L-Cysteate [cytosol] + ADP [cytosol] + Phosphate [cytosol] + H+ [cytosol] | several | - | (SET43733.1 or SES96078.1) and (SET44677.1 or SES96140.1) and (SET43698.1 or SES96107.1) | -
oligopeptide-transporting ATPase | gly-asp-L [extracellular space] + H2O [cytosol] + ATP [cytosol] -> ADP [cytosol] + Phosphate [cytosol] + H+ [cytosol] + gly-asp-L [cytosol] | several | 3.6.3.23 | SET85913.1 or SET68451.1 or SET72453.1 or SET71624.1 or SET71567.1 or SET49580.1 or SEU00158.1 | -
phosphate transport in/out via three Na+ symporter | Phosphate [extracellular space] + 3 Na+ [extracellular space] <-> Phosphate [cytosol] + 3 Na+ [cytosol] | several | 2.A.58.-.- | SET08962.1 | -
MOPS transport via ABC system | MOPS [extracellular space] + H2O [cytosol] + ATP [cytosol] -> MOPS [cytosol] + ADP [cytosol] + Phosphate [cytosol] + H+ [cytosol] | several | - | (SET43733.1 or SES96078.1) and (SET44677.1 or SES96140.1) and (SET43698.1 or SES96107.1) | -
sulfoacetate transport via ABC system | Sulfoacetate [extracellular space] + H2O [cytosol] + ATP [cytosol] -> Sulfoacetate [cytosol] + ADP [cytosol] + Phosphate [cytosol] + H+ [cytosol] | several | - | (SET43733.1 or SES96078.1) and (SET44677.1 or SES96140.1) and (SET43698.1 or SES96107.1) | -
Dipeptide transport via ABC system (gly-pro-L) | gly-pro-L [extracellular space] + H2O [cytosol] + ATP [cytosol] -> ADP [cytosol] + Phosphate [cytosol] + H+ [cytosol] + gly-pro-L [cytosol] | several | 3.A.1.5.- | SET85913.1 or SET68451.1 or SET72453.1 or SET71624.1 or SET71567.1 or SET49580.1 or SEU00158.1 | -
sulfate transport in via proton symport | Sulfate [extracellular space] + H+ [extracellular space] <-> Sulfate [cytosol] + H+ [cytosol] | several | 2.A.53.-.- | SET88159.1 | -
maltohexaose transport via ABC system (periplasm) | Maltohexaose [extracellular space] + H2O [cytosol] + ATP [cytosol] -> ADP [cytosol] + Phosphate [cytosol] + H+ [cytosol] + Maltohexaose [cytosol] | several | - | SET71757.1 or SET71793.1 or SEU04446.1 | -
Gly-Leu ABC transporters | Gly-Leu [extracellular space] + H2O [cytosol] + ATP [cytosol] -> ADP [cytosol] + Phosphate [cytosol] + H+ [cytosol] + Gly-Leu [cytosol] | several | 3.A.1.5.- | SET85913.1 or SET68451.1 or SET72453.1 or SET71624.1 or SET71567.1 or SET49580.1 or SEU00158.1 | -
nonpolar-amino-acid-transporting ATPase | L-Isoleucine [extracellular space] + H2O [cytosol] + ATP [cytosol] -> ADP [cytosol] + Phosphate [cytosol] + H+ [cytosol] + L-Isoleucine [cytosol] | several | 3.6.3.22 | SET21026.1 or SEU08497.1 or SET94208.1 or SET11938.1 or SET11958.1 or SEU07329.1 or SET23998.1 or SEU09772.1 or SET94255.1 or SET11867.1 or SET45178.1 or SET84323.1 or SEU22147.1 or SET23962.1 or SET84353.1 or SET11914.1 or SET94223.1 or SEU22167.1 or SEU08465.1 or SET54059.1 or SET84336.1 or SET11890.1 or SET45158.1 or SEU22158.1 or SEU09761.1 or SEU08475.1 or SET94243.1 or SET23969.1 or SET54080.1 or SET54039.1 or SET23918.1 or SET21007.1 or SET54020.1 or SEU09784.1 or SEU08509.1 or SET54104.1 or SEU08488.1 or SEU09808.1 or SET45150.1 or SET84372.1 or SEU09795.1 or SEU22175.1 or SET54125.1 or SET23939.1 or SET45130.1 | -
Biotin ABC transporter | BIOT [extracellular space] + H2O [cytosol] + ATP [cytosol] -> ADP [cytosol] + Phosphate [cytosol] + H+ [cytosol] + BIOT [cytosol] | several | - | SET49273.1 | -
potassium transport out via proton antiport | H+ [extracellular space] + K+ [cytosol] <-> H+ [cytosol] + K+ [extracellular space] | several | 2.A.37.-.- | SET67141.1 or SEU13022.1 or SET67154.1 or SEU13010.1 | -
Vitamin ABC transport | Vitamin B12 [extracellular space] + H2O [cytosol] + ATP [cytosol] -> Vitamin B12 [cytosol] + ADP [cytosol] + Phosphate [cytosol] + H+ [cytosol] | several | - | SEU06171.1 or SET78108.1 or SEU06182.1 or SEU06197.1 | -
Dipeptide transport via ABC system (gly-glu) | gly-glu-L [extracellular space] + H2O [cytosol] + ATP [cytosol] -> ADP [cytosol] + Phosphate [cytosol] + H+ [cytosol] + gly-glu-L [cytosol] | several | - | SET85913.1 or SET68451.1 or SET72453.1 or SET71624.1 or SET71567.1 or SET49580.1 or SEU00158.1 | -
methanesulfonate transport via ABC system | methanesulfonate [extracellular space] + H2O [cytosol] + ATP [cytosol] -> methanesulfonate [cytosol] + ADP [cytosol] + Phosphate [cytosol] + H+ [cytosol] | several | - | (SET43733.1 or SES96078.1) and (SET44677.1 or SES96140.1) and (SET43698.1 or SES96107.1) | -
oligopeptide-transporting ATPase | Ala-Gln [extracellular space] + H2O [cytosol] + ATP [cytosol] -> ADP [cytosol] + Phosphate [cytosol] + H+ [cytosol] + Ala-Gln [cytosol] | several | 3.6.3.23, 3.A.1.5.- | SET85913.1 or SET68451.1 or SET72453.1 or SET71624.1 or SET71567.1 or SET49580.1 or SEU00158.1 | -
Uracil permease | Uracil [extracellular space] + H+ [extracellular space] <-> H+ [cytosol] + Uracil [cytosol] | several | 2.A.40.-.- | SET67660.1 or SET67660.1 | -
ATP phosphohydrolase (polar-amino-acid-importing) | L-Glutamine [extracellular space] + H2O [cytosol] + ATP [cytosol] -> ADP [cytosol] + Phosphate [cytosol] + L-Glutamine [cytosol] + H+ [cytosol] | several | 3.6.3.21, 7.4.2.1 | SET08912.1 or SET08912.1 | -
Dipeptide transport via ABC system (met-ala) | met-L-ala-L [extracellular space] + H2O [cytosol] + ATP [cytosol] -> ADP [cytosol] + Phosphate [cytosol] + H+ [cytosol] + met-L-ala-L [cytosol] | several | 3.A.1.5.- | SET85913.1 or SET68451.1 or SET72453.1 or SET71624.1 or SET71567.1 or SET49580.1 or SEU00158.1 | -
nonpolar-amino-acid-transporting ATPase | L-Valine [extracellular space] + H2O [cytosol] + ATP [cytosol] -> ADP [cytosol] + Phosphate [cytosol] + H+ [cytosol] + L-Valine [cytosol] | several | 3.6.3.22 | SET21026.1 or SEU08497.1 or SET94208.1 or SET11938.1 or SET11958.1 or SEU07329.1 or SET23998.1 or SEU09772.1 or SET94255.1 or SET11867.1 or SET45178.1 or SET84323.1 or SEU22147.1 or SET23962.1 or SET84353.1 or SET11914.1 or SET94223.1 or SEU22167.1 or SEU08465.1 or SET54059.1 or SET84336.1 or SET11890.1 or SET45158.1 or SEU22158.1 or SEU09761.1 or SEU08475.1 or SET94243.1 or SET23969.1 or SET54080.1 or SET54039.1 or SET23918.1 or SET21007.1 or SET54020.1 or SEU09784.1 or SEU08509.1 or SET54104.1 or SEU08488.1 or SEU09808.1 or SET45150.1 or SET84372.1 or SEU09795.1 or SEU22175.1 or SET54125.1 or SET23939.1 or SET45130.1 | -
Dipeptide transport via ABC system (gly-asn) | gly-asn-L [extracellular space] + H2O [cytosol] + ATP [cytosol] -> gly-asn-L [cytosol] + ADP [cytosol] + Phosphate [cytosol] + H+ [cytosol] | several | 3.A.1.5.- | SET85913.1 or SET68451.1 or SET72453.1 or SET71624.1 or SET71567.1 or SET49580.1 or SEU00158.1 | -
oligopeptide-transporting ATPase | Ala-His [extracellular space] + H2O [cytosol] + ATP [cytosol] -> ADP [cytosol] + Phosphate [cytosol] + H+ [cytosol] + Ala-His [cytosol] | several | 3.6.3.23, 3.A.1.5.- | SET85913.1 or SET68451.1 or SET72453.1 or SET71624.1 or SET71567.1 or SET49580.1 or SEU00158.1 | -
L-rhamnose transport via proton symport | L-Rhamnose [extracellular space] + H+ [extracellular space] <-> L-Rhamnose [cytosol] + H+ [cytosol] | several | - | SET30190.1 | -
thiamine transport via ABC system | Thiamin [extracellular space] + H2O [cytosol] + ATP [cytosol] -> ADP [cytosol] + Phosphate [cytosol] + H+ [cytosol] + Thiamin [cytosol] | several | 7.6.2.p | SET08359.1 or SET08308.1 or SET08335.1 | -
Maltose permease MAL31 | L-Malate [extracellular space] + H+ [extracellular space] <-> H+ [cytosol] + L-Malate [cytosol] | several | 2.A.56.-.- | SET36158.1 or SEU11411.1 | -
L-lysine transport out via proton antiport reversible | L-Lysine [cytosol] + H+ [extracellular space] <-> L-Lysine [extracellular space] + H+ [cytosol] | several | - | SEU02980.1 | -
D-Glucose-ABC transport | H2O [cytosol] + ATP [cytosol] + D-Glucose [extracellular space] -> ADP [cytosol] + Phosphate [cytosol] + D-Glucose [cytosol] + H+ [cytosol] | several | 7.5.2.- | SET67984.1 | -
Adenosylcobalamin transport via ABC system (periplasm) | Calomide [extracellular space] + H2O [cytosol] + ATP [cytosol] -> ADP [cytosol] + Phosphate [cytosol] + H+ [cytosol] + Calomide [cytosol] | several | 3.6.3.33 | SET78108.1 or SEU06171.1 or SEU06182.1 or SEU06197.1 | -
D-alanyl-D-alanine (DalaDala) transport via ABC system (periplasm) | Ala-Ala [extracellular space] + H2O [cytosol] + ATP [cytosol] -> ADP [cytosol] + Phosphate [cytosol] + H+ [cytosol] + Ala-Ala [cytosol] | several | 3.6.3.23 | SEU21643.1 or SET31236.1 or SET85901.1 or SET68482.1 or SET85697.1 or SET72463.1 or SET85887.1 or SET85683.1 or SEU21648.1 or SET85913.1 or SET68451.1 or SET72453.1 or SET49602.1 | -
psicoselysine transport via proton symport (periplasm) | psicoselysine [extracellular space] + H+ [extracellular space] <-> H+ [cytosol] + psicoselysine [cytosol] | several | - | SET75052.1 or SET16174.1 or SET51048.1 | -
Fructoselysine transport via proton symport (periplasm) | fructoselysine [extracellular space] + H+ [extracellular space] <-> H+ [cytosol] + fructoselysine [cytosol] | several | - | SET75052.1 or SET16174.1 or SET51048.1 | -
Chloride/proton antiport | 2 Cl- [extracellular space] + H+ [cytosol] <-> 2 Cl- [cytosol] + H+ [extracellular space] | several | - | SET02722.1 | -
TRANS-RXN-213.ce | Oxalate [extracellular space] + Formate [cytosol] <-> Formate [extracellular space] + Oxalate [cytosol] | several | - | SET43299.1 | -
H2Ot5 | H2O [cytosol] -> H2O [extracellular space] | several | - | - | -
ATP phosphohydrolase (ferric-ion-transporting) | fe3 [extracellular space] + H2O [cytosol] + ATP [cytosol] -> fe3 [cytosol] + ADP [cytosol] + Phosphate [cytosol] + H+ [cytosol] | several | 3.6.3.30, 7.2.2.e | - | -
O2 transport via diffusion | O2 [extracellular space] <-> O2 [cytosol] | several | - | - | -
CO2 transporter via diffusion | CO2 [extracellular space] <-> CO2 [cytosol] | several | - | - | -
ADNt2r | H+ [extracellular space] + Adenosine [extracellular space] -> H+ [cytosol] + Adenosine [cytosol] | several | - | - | -
calcium transport in/out via proton antiporter | Ca2+ [extracellular space] + H+ [cytosol] -> Ca2+ [cytosol] + H+ [extracellular space] | several | 2.A.19.-.- | - | -
Transport of 7,8-diaminononanoate, extracellular | 7-8-Diaminononanoate [cytosol] + H+ [cytosol] -> H+ [extracellular space] + 7-8-Diaminononanoate [extracellular space] | several | - | - | -
manganese transport in via proton symport | Mn2+ [extracellular space] + H+ [extracellular space] -> Mn2+ [cytosol] + H+ [cytosol] | several | 2.A.55.-.- | - | -
folate transport via proton simport | H+ [extracellular space] + Folate [extracellular space] -> H+ [cytosol] + Folate [cytosol] | several | - | - | -
1,2 diacylglycerol transport via flipping (periplasm to cytoplasm, n-C18:0) | 1,2-Diacyl-sn-glycerol dioctadecanoyl [extracellular space] -> 1,2-Diacyl-sn-glycerol dioctadecanoyl [cytosol] | several | - | - | -
Reduced glutathione via ABC system (periplasm) | H2O [cytosol] + ATP [cytosol] + GSH [extracellular space] -> ADP [cytosol] + Phosphate [cytosol] + GSH [cytosol] + H+ [cytosol] | several | 7.4.2.i | - | -
TRANS-RXNBWI-115525 | H+ [cytosol] + fe3 [extracellular space] -> H+ [extracellular space] + fe3 [cytosol] | several | - | - | -
Copper transport via ABC system | Cu2+ [extracellular space] + H2O [cytosol] + ATP [cytosol] -> Cu2+ [cytosol] + ADP [cytosol] + Phosphate [cytosol] + H+ [cytosol] | several | - | SET75751.1 or SEU02812.1 or SET09503.1 or SES99158.1 or SEU21746.1 | -
Copper-transporting ATPase | H2O [cytosol] + ATP [cytosol] + Cu2+ [cytosol] -> ADP [cytosol] + Phosphate [cytosol] + Cu2+ [extracellular space] + H+ [cytosol] | several | 3.6.3.-, 3.6.3.4, 3.A.3.-.- | SET75751.1 or SEU02812.1 or SET09503.1 or SES99158.1 or SEU21746.1 | -
iron (II) transport via ABC system | Fe2+ [extracellular space] + H2O [cytosol] + ATP [cytosol] -> Fe2+ [cytosol] + ADP [cytosol] + Phosphate [cytosol] + H+ [cytosol] | several | - | SET67556.1 | -
iron (II) transport via diffusion (extracellular to periplasm) | Fe2+ [cytosol] <-> Fe2+ [extracellular space] | several | - | SEU03162.1 or SEU16301.1 or SET60517.1 or SET67556.1 | -
monosaccharide-transporting ATPase | D-Ribose [extracellular space] + H2O [cytosol] + ATP [cytosol] -> ADP [cytosol] + Phosphate [cytosol] + H+ [cytosol] + D-Ribose [cytosol] | several | 3.6.3.17 | SEU09046.1 or SET75837.1 or SET36624.1 | -
D-ribose transport out via ABC system | H2O [cytosol] + ATP [cytosol] + D-Ribose [cytosol] -> ADP [cytosol] + Phosphate [cytosol] + H+ [cytosol] + D-Ribose [extracellular space] | several | 3.A.1.2.- | SET75837.1 | -
magnesium transport in/out via permease (no H+) | Mg [cytosol] <-> Mg [extracellular space] | several | 1.A.35.-.- | SEU20727.1 | -
Mg2+-importing ATPase | H2O [cytosol] + ATP [cytosol] + Mg [extracellular space] -> ADP [cytosol] + Phosphate [cytosol] + H+ [cytosol] + Mg [cytosol] | several | 3.6.3.2, 7.2.2.m | - | -
magnesium (Mg+2) transport in/out via proton antiport (periplasm) | 2 H+ [cytosol] + Mg [extracellular space] -> 2 H+ [extracellular space] + Mg [cytosol] | several | - | - | -

Subsystem: Transport